A KEGG organism pathway
Organism: Neodiprion pinetum (white pine sawfly) (Eukaryotes > Animals > Insects > Hymenoptera) (part 4 of 9)
Genes are placed on KEGG's reference pathway by orthology. The organism may not use every step.

Reaction sequence 59 (genes listed for only part of it):
2. Formamidopyrimidine nucleoside triphosphate <=> 2,5-Diaminopyrimidine nucleoside triphosphate. Reaction R05046 (124222817), as in step 2 of reaction sequence 17.
3. 2,5-Diaminopyrimidine nucleoside triphosphate <=> 2,5-Diamino-6-(5'-triphosphoryl-3',4'-trihydroxy-2'-oxopentyl)-amino-4-oxopyrimidine. Reaction R05048 (124222817), as in step 3 of reaction sequence 17.
4. 2,5-Diamino-6-(5'-triphosphoryl-3',4'-trihydroxy-2'-oxopentyl)-amino-4-oxopyrimidine <=> 7,8-Dihydroneopterin 3'-triphosphate. Reaction R04639 (124222817), as in step 4 of reaction sequence 17.
5. 7,8-Dihydroneopterin 3'-triphosphate <=> Dihydroneopterin phosphate. Reaction R04638. No gene is listed for this step.
6. Dihydroneopterin phosphate <=> 7,8-Dihydroneopterin. Reaction R04621. No gene is listed for this step.
  Alternative to steps 5-6: 7,8-Dihydroneopterin 3'-triphosphate <=> 7,8-Dihydroneopterin. 7,8-Dihydroneopterin 3'-triphosphate + 3 H2O <=> 7,8-Dihydroneopterin + 3 Orthophosphate (R04620, EC 3.1.3.1). Catalysed by alkaline phosphatase: 124219306, 124219697, 124220130, 124220131, 124222189.
7. 7,8-Dihydroneopterin <=> 6-(Hydroxymethyl)-7,8-dihydropterin. Reaction R03504. No gene is listed for this step.
8. 6-(Hydroxymethyl)-7,8-dihydropterin <=> 6-Hydroxymethyl-7,8-dihydropterin diphosphate. Reaction R03503. No gene is listed for this step.
9. From the product of step 7: 6-(Hydroxymethyl)-7,8-dihydropterin <=> Dihydropteroate. Reaction R03066. No gene is listed for this step.
10. From the product of step 8: 6-Hydroxymethyl-7,8-dihydropterin diphosphate <=> Dihydropteroate. Reaction R03067. No gene is listed for this step.
11. Dihydropteroate <=> Dihydrofolate. ATP + Dihydropteroate + L-Glutamate <=> ADP + Orthophosphate + Dihydrofolate (R02237, EC 6.3.2.17). Catalysed by folylpolyglutamate synthase: Fpgs1 (124211008).
12. Dihydrofolate <=> Tetrahydrofolate. Tetrahydrofolate + NAD+ <=> Dihydrofolate + NADH + H+ (R00936, EC 1.5.1.3). Catalysed by dihydrofolate reductase: Dhfr (124213943). Alternatively: Tetrahydrofolate + NADP+ <=> Dihydrofolate + NADPH + H+ (R00939, EC 1.5.1.3). Catalysed by dihydrofolate reductase: Dhfr.

Reaction sequence 60 (genes listed for only part of it):
1. L-Methionine <=> S-Adenosyl-L-methionine. Reaction R00177 (Sam-S), as in step 1 of reaction sequence 28.
2. S-Adenosyl-L-methionine <=> S-Adenosylmethioninamine. S-Adenosyl-L-methionine + H+ <=> S-Adenosylmethioninamine + CO2 (R00178, EC 4.1.1.50). Catalysed by S-adenosylmethionine decarboxylase: SamDC (124215730).
3. S-Adenosylmethioninamine <=> 5'-Methylthioadenosine. S-Adenosylmethioninamine + Putrescine <=> 5'-Methylthioadenosine + Spermidine (R01920, EC 2.5.1.16). Catalysed by spermidine synthase: SpdS (124218284).
4. 5'-Methylthioadenosine <=> 5-Methylthio-D-ribose. Reaction R01401. No gene is listed for this step.
5. 5-Methylthio-D-ribose <=> S-Methyl-5-thio-D-ribose 1-phosphate. Reaction R04143. No gene is listed for this step.
  Alternative to steps 4-5: 5'-Methylthioadenosine <=> S-Methyl-5-thio-D-ribose 1-phosphate. 5'-Methylthioadenosine + Orthophosphate <=> Adenine + S-Methyl-5-thio-D-ribose 1-phosphate (R01402, EC 2.4.2.28). Catalysed by 5'-methylthioadenosine phosphorylase: 124219871.
6. S-Methyl-5-thio-D-ribose 1-phosphate <=> S-Methyl-5-thio-D-ribulose 1-phosphate (R04420, EC 5.3.1.23). Catalysed by methylthioribose-1-phosphate isomerase: 124213901.
7. S-Methyl-5-thio-D-ribulose 1-phosphate <=> 2,3-Diketo-5-methylthiopentyl-1-phosphate. S-Methyl-5-thio-D-ribulose 1-phosphate <=> 2,3-Diketo-5-methylthiopentyl-1-phosphate + H2O (R07392, EC 4.2.1.109). Catalysed by methylthioribulose-1-phosphate dehydratase: 124222757.
8. 2,3-Diketo-5-methylthiopentyl-1-phosphate <=> 2-Hydroxy-3-keto-5-methylthiopentenyl-1-phosphate. Reaction R07393. No gene is listed for this step.
9. 2-Hydroxy-3-keto-5-methylthiopentenyl-1-phosphate <=> 1,2-Dihydroxy-5-(methylthio)pent-1-en-3-one. Reaction R07394. No gene is listed for this step.
10. 1,2-Dihydroxy-5-(methylthio)pent-1-en-3-one <=> 4-Methylthio-2-oxobutanoic acid. 1,2-Dihydroxy-5-(methylthio)pent-1-en-3-one + Oxygen <=> 4-Methylthio-2-oxobutanoic acid + Formate (R07364, EC 1.13.11.54). Catalysed by 1,2-dihydroxy-3-keto-5-methylthiopentene dioxygenase: Adi1 (124213284).
11. 4-Methylthio-2-oxobutanoic acid <=> L-Methionine. 4-Methylthio-2-oxobutanoic acid + L-Glutamate <=> L-Methionine + 2-Oxoglutarate (R07396, EC 2.6.1.5). Catalysed by tyrosine aminotransferase: Tat.

Reaction sequence 61 (genes listed for only part of it):
1. Heparan sulfate <=> (GlcA)2 (GlcN)1 (GlcNAc)1 (LIdoA)1 (S)4. Heparan sulfate + H2O <=> Heparan sulfate + G13034 (R07811, EC 3.2.1.166). Catalysed by heparanase: 124222858.
2. (GlcA)2 (GlcN)1 (GlcNAc)1 (LIdoA)1 (S)4 <=> (GlcA)2 (GlcN)1 (GlcNAc)1 (LIdoA)1 (S)3. G13034 + H2O <=> G13035 + Sulfate (R07812, EC 3.1.6.13). Catalysed by iduronate 2-sulfatase: Ids (124222533).
3. (GlcA)2 (GlcN)1 (GlcNAc)1 (LIdoA)1 (S)3 <=> (GlcA)2 (GlcN)1 (GlcNAc)1 (S)3. Reaction R07813. No gene is listed for this step.
4. (GlcA)2 (GlcN)1 (GlcNAc)1 (S)3 <=> (GlcA)2 (GlcN)1 (GlcNAc)1 (S)2. G13036 + H2O <=> G13037 + Sulfate (R07814, EC 3.10.1.1). Catalysed by N-sulfoglucosamine sulfohydrolase: Sgsh (124220277).
5. (GlcA)2 (GlcN)1 (GlcNAc)1 (S)2 <=> (GlcA)2 (GlcNAc)2 (S)2. Acetyl-CoA + G13037 <=> CoA + G13038 (R07815, EC 2.3.1.78). Catalysed by heparan-alpha-glucosaminide N-acetyltransferase: 124217564, 124220532.
6. (GlcA)2 (GlcNAc)2 (S)2 <=> (GlcA)2 (GlcNAc)1 (S)2. G13038 + H2O <=> G13039 + N-Acetyl-D-glucosamine (R07816, EC 3.2.1.50). Catalysed by alpha-N-acetylglucosaminidase: Naglu (124218196).
7. (GlcA)2 (GlcNAc)1 (S)2 <=> (GlcA)2 (GlcNAc)1 (S)1. Reaction R07817. No gene is listed for this step.
8. (GlcA)2 (GlcNAc)1 (S)1 <=> (GlcA)1 (GlcNAc)1 (S)1. G13040 + H2O <=> G09660 + D-Glucuronate (R07818, EC 3.2.1.31). Catalysed by beta-glucuronidase: 124218701.
9. (GlcA)1 (GlcNAc)1 (S)1 <=> (GlcA)1 (GlcNAc)1. G09660 + H2O <=> G02632 + Sulfate (R07819, EC 3.1.6.14). Catalysed by N-acetylglucosamine-6-sulfatase: 124214613.

Reaction sequence 62 (genes listed for only part of it):
1. 4-Hydroxybenzoate + all-trans-Polyprenyl diphosphate <=> 4-Hydroxy-3-polyprenylbenzoate. all-trans-Polyprenyl diphosphate + 4-Hydroxybenzoate <=> 4-Hydroxy-3-polyprenylbenzoate + Diphosphate (R05000, EC 2.5.1.39). Catalysed by 4-hydroxybenzoate polyprenyltransferase: Coq2 (124221001).
2. 4-Hydroxy-3-polyprenylbenzoate <=> 3,4-Dihydroxy-5-polyprenylbenzoate. Reaction R08770. No gene is listed for this step.
3. 3,4-Dihydroxy-5-polyprenylbenzoate <=> 3-Methoxy-4-hydroxy-5-polyprenylbenzoate. 3,4-Dihydroxy-5-polyprenylbenzoate + S-Adenosyl-L-methionine <=> 3-Methoxy-4-hydroxy-5-polyprenylbenzoate + S-Adenosyl-L-homocysteine (R08771, EC 2.1.1.114). Catalysed by polyprenyldihydroxybenzoate methyltransferase / 3-demethylubiquinol 3-O-methyltransferase: Coq3 (124217588).
4. 3-Methoxy-4-hydroxy-5-polyprenylbenzoate <=> 2-Polyprenyl-6-methoxyphenol. 3-Methoxy-4-hydroxy-5-polyprenylbenzoate <=> 2-Polyprenyl-6-methoxyphenol + CO2 (R08772, EC 4.1.1.130). Catalysed by 4-hydroxy-3-methoxy-5-polyprenylbenzoate decarboxylase: 124211918.
5. 2-Polyprenyl-6-methoxyphenol <=> 2-Methoxy-6-all-trans-polyprenyl-1,4-benzoquinol. Reaction R13426. No gene is listed for this step.
6. 2-Methoxy-6-all-trans-polyprenyl-1,4-benzoquinol <=> 5-Methoxy-2-methyl-3-(all-trans-polyprenyl)benzene-1,4-diol. S-Adenosyl-L-methionine + 2-Methoxy-6-all-trans-polyprenyl-1,4-benzoquinol <=> S-Adenosyl-L-homocysteine + 5-Methoxy-2-methyl-3-(all-trans-polyprenyl)benzene-1,4-diol (R09737, EC 2.1.1.201). Catalysed by 2-methoxy-6-polyprenyl-1,4-benzoquinol methylase: Coq5 (124213727).
7. 5-Methoxy-2-methyl-3-(all-trans-polyprenyl)benzene-1,4-diol => 2-Polyprenyl-3-methyl-6-methoxy-1,4-benzoquinone. Reaction R13456. No gene is listed for this step.
8. 2-Polyprenyl-3-methyl-6-methoxy-1,4-benzoquinone <=> 2-Polyprenyl-3-methyl-5-hydroxy-6-methoxy-1,4-benzoquinone. 2-Polyprenyl-3-methyl-6-methoxy-1,4-benzoquinone + NADH + Oxygen <=> 2-Polyprenyl-3-methyl-5-hydroxy-6-methoxy-1,4-benzoquinone + NAD+ + H2O (R13408, EC 1.14.13.253). Catalysed by 3-demethoxyubiquinone 3-hydroxylase (NADH): Coq7 (124221172).
9. 2-Polyprenyl-3-methyl-5-hydroxy-6-methoxy-1,4-benzoquinone <=> Ubiquinone. 2-Polyprenyl-3-methyl-5-hydroxy-6-methoxy-1,4-benzoquinone + S-Adenosyl-L-methionine <=> Ubiquinone + S-Adenosyl-L-homocysteine (R08781, EC 2.1.1.64). Catalysed by polyprenyldihydroxybenzoate methyltransferase / 3-demethylubiquinol 3-O-methyltransferase: Coq3.

Reaction sequence 63:
1. L-Glutamine <=> Carbamoyl phosphate. 2 ATP + L-Glutamine + HCO3- + H2O <=> 2 ADP + Orthophosphate + L-Glutamate + Carbamoyl phosphate (R00575, EC 6.3.5.5). Catalysed by carbamoyl-phosphate synthase / aspartate carbamoyltransferase / dihydroorotase: rudimentary (124212525).
2. Carbamoyl phosphate <=> N-Carbamoyl-L-aspartate. Carbamoyl phosphate + L-Aspartate <=> Orthophosphate + N-Carbamoyl-L-aspartate (R01397, EC 2.1.3.2). Catalysed by carbamoyl-phosphate synthase / aspartate carbamoyltransferase / dihydroorotase: rudimentary.
3. N-Carbamoyl-L-aspartate <=> (S)-Dihydroorotate. (S)-Dihydroorotate + H2O <=> N-Carbamoyl-L-aspartate (R01993, EC 3.5.2.3). Catalysed by carbamoyl-phosphate synthase / aspartate carbamoyltransferase / dihydroorotase: rudimentary.
4. (S)-Dihydroorotate <=> Orotate. (S)-Dihydroorotate + Quinone <=> Orotate + Hydroquinone (R01868, EC 1.3.5.2). Catalysed by dihydroorotate dehydrogenase: Dhod (124210861).
5. Orotate + 5-Phospho-alpha-D-ribose 1-diphosphate <=> Orotidine 5'-phosphate. Orotidine 5'-phosphate + Diphosphate <=> Orotate + 5-Phospho-alpha-D-ribose 1-diphosphate (R01870, EC 2.4.2.10). Catalysed by uridine monophosphate synthetase: 124214055, 124214774, 124214776, 124214777, 124214778, 124214779, 124214780, 124214781, 124214782, 124214783, 124214784, 124214785, 124214787, 124214789.
6. Orotidine 5'-phosphate <=> UMP. Orotidine 5'-phosphate <=> UMP + CO2 (R00965, EC 4.1.1.23). Catalysed by uridine monophosphate synthetase: 124214055, 124214774, 124214776, 124214777, 124214778, 124214779, 124214780, 124214781, 124214782, 124214783, 124214784, 124214785, 124214787, 124214789.

Reaction sequence 64:
1. Propanoyl-CoA <=> Propenoyl-CoA. Electron-transferring flavoprotein + Propanoyl-CoA <=> Reduced electron-transferring flavoprotein + Propenoyl-CoA (R04432, EC 1.3.8.1). Catalysed by butyryl-CoA dehydrogenase: Arc42.
2. Propenoyl-CoA <=> 3-Hydroxypropionyl-CoA. 3-Hydroxypropionyl-CoA <=> Propenoyl-CoA + H2O (R03045, EC 4.2.1.17). Catalysed by enoyl-CoA hydratase / long-chain 3-hydroxyacyl-CoA dehydrogenase: Mtpalpha.
3. 3-Hydroxypropionyl-CoA <=> 3-Hydroxypropanoate. 3-Hydroxypropanoate + CoA <=> 3-Hydroxypropionyl-CoA + H2O (R03158, EC 3.1.2.4). Catalysed by 3-hydroxyisobutyryl-CoA hydrolase: Hibch (124213900).
4. 3-Hydroxypropanoate <=> 3-Oxopropanoate. 3-Hydroxypropanoate + NAD+ <=> 3-Oxopropanoate + NADH + H+ (R01608, EC 1.1.1.59). Catalysed by 3-hydroxyisobutyrate/3-hydroxypropionate dehydrogenase: 124212586.
5. 3-Oxopropanoate <=> Acetyl-CoA. 3-Oxopropanoate + CoA + NAD+ <=> Acetyl-CoA + CO2 + NADH + H+ (R00705, EC 1.2.1.18, 1.2.1.27). Catalysed by malonate-semialdehyde dehydrogenase (acetylating) / methylmalonate-semialdehyde dehydrogenase: 124222517. Alternatively: 3-Oxopropanoate + CoA + NADP+ <=> Acetyl-CoA + CO2 + NADPH + H+ (R00706, EC 1.2.1.18). Catalysed by malonate-semialdehyde dehydrogenase (acetylating) / methylmalonate-semialdehyde dehydrogenase: 124222517.

Reaction sequence 65 (genes listed for only part of it):
1. Xanthine <=> Urate. Reaction R02103 (ry, 124219609), as in step 7 of reaction sequence 10. Alternatively: Reaction R02107 (ry, 124219609), as in step 7 of reaction sequence 10.
2. Urate <=> 5-Hydroxyisourate. Urate + Oxygen + H2O <=> 5-Hydroxyisourate + Hydrogen peroxide (R02106, EC 1.7.3.3). Catalysed by urate oxidase: 124211437.
3. 5-Hydroxyisourate <=> 5-Hydroxy-2-oxo-4-ureido-2,5-dihydro-1H-imidazole-5-carboxylate. Reaction R06601. No gene is listed for this step.
4. 5-Hydroxy-2-oxo-4-ureido-2,5-dihydro-1H-imidazole-5-carboxylate <=> (S)-Allantoin. 5-Hydroxy-2-oxo-4-ureido-2,5-dihydro-1H-imidazole-5-carboxylate <=> (S)-Allantoin + CO2 (R06604, EC 4.1.1.97). Catalysed by 2-oxo-4-hydroxy-4-carboxy-5-ureidoimidazoline decarboxylase: 124222269.
5. (S)-Allantoin <=> Allantoate. (S)-Allantoin + H2O <=> Allantoate (R02425, EC 3.5.2.5). Catalysed by allantoinase: 124220549.
6. Allantoate <=> Urea. Allantoate + H2O <=> (S)-Ureidoglycolate + Urea (R02422, EC 3.5.3.4). Catalysed by allantoicase: 124224914.

Reaction sequence 66 (genes listed for only part of it):
1. (6Z,9Z,12Z,15Z,18Z,21Z)-Tetracosahexaenoyl-CoA => (2E,6Z,9Z,12Z,15Z,18Z,21Z)-Tetracosaheptaenoyl-CoA. Reaction R07934. No gene is listed for this step.
2. (2E,6Z,9Z,12Z,15Z,18Z,21Z)-Tetracosaheptaenoyl-CoA => (3R,6Z,9Z,12Z,15Z,18Z,21Z)-3-Hydroxytetracosahexaenoyl-CoA. (3R,6Z,9Z,12Z,15Z,18Z,21Z)-3-Hydroxytetracosahexaenoyl-CoA <=> (2E,6Z,9Z,12Z,15Z,18Z,21Z)-Tetracosaheptaenoyl-CoA + H2O (R07935, EC 4.2.1.119). Catalysed by (3R)-3-hydroxyacyl-CoA dehydrogenase / 3a,7a,12a-trihydroxy-5b-cholest-24-enoyl-CoA hydratase / enoyl-CoA hydratase 2: Mfe2 (124218728).
3. (3R,6Z,9Z,12Z,15Z,18Z,21Z)-3-Hydroxytetracosahexaenoyl-CoA => (6Z,9Z,12Z,15Z,18Z,21Z)-3-Oxotetracosahexaenoyl-CoA. (3R,6Z,9Z,12Z,15Z,18Z,21Z)-3-Hydroxytetracosahexaenoyl-CoA + NAD+ <=> (6Z,9Z,12Z,15Z,18Z,21Z)-3-Oxotetracosahexaenoyl-CoA + NADH + H+ (R07936, EC 1.1.1.-). Catalysed by (3R)-3-hydroxyacyl-CoA dehydrogenase / 3a,7a,12a-trihydroxy-5b-cholest-24-enoyl-CoA hydratase / enoyl-CoA hydratase 2: Mfe2.
4. (6Z,9Z,12Z,15Z,18Z,21Z)-3-Oxotetracosahexaenoyl-CoA => (4Z,7Z,10Z,13Z,16Z,19Z)-Docosahexaenoyl-CoA. (4Z,7Z,10Z,13Z,16Z,19Z)-Docosahexaenoyl-CoA + Acetyl-CoA <=> CoA + (6Z,9Z,12Z,15Z,18Z,21Z)-3-Oxotetracosahexaenoyl-CoA (R07937, EC 2.3.1.176). Catalysed by sterol carrier protein 2: ScpX (124221936).
5. New starting compound: (6Z,9Z,12Z,15Z,18Z)-Tetracosapentaenoyl-CoA => (2E,6Z,9Z,12Z,15Z,18Z)-Tetracosahexaenoyl-CoA. Reaction R07950. No gene is listed for this step.
6. (2E,6Z,9Z,12Z,15Z,18Z)-Tetracosahexaenoyl-CoA => (3R,6Z,9Z,12Z,15Z,18Z)-3-Hydroxytetracosapentaenoyl-CoA. (3R,6Z,9Z,12Z,15Z,18Z)-3-Hydroxytetracosapentaenoyl-CoA <=> (2E,6Z,9Z,12Z,15Z,18Z)-Tetracosahexaenoyl-CoA + H2O (R07951, EC 4.2.1.119). Catalysed by (3R)-3-hydroxyacyl-CoA dehydrogenase / 3a,7a,12a-trihydroxy-5b-cholest-24-enoyl-CoA hydratase / enoyl-CoA hydratase 2: Mfe2.
7. (3R,6Z,9Z,12Z,15Z,18Z)-3-Hydroxytetracosapentaenoyl-CoA => (6Z,9Z,12Z,15Z,18Z)-3-Oxotetracosapentaenoyl-CoA. (3R,6Z,9Z,12Z,15Z,18Z)-3-Hydroxytetracosapentaenoyl-CoA + NAD+ <=> (6Z,9Z,12Z,15Z,18Z)-3-Oxotetracosapentaenoyl-CoA + NADH + H+ (R07952, EC 1.1.1.-). Catalysed by (3R)-3-hydroxyacyl-CoA dehydrogenase / 3a,7a,12a-trihydroxy-5b-cholest-24-enoyl-CoA hydratase / enoyl-CoA hydratase 2: Mfe2.
8. (6Z,9Z,12Z,15Z,18Z)-3-Oxotetracosapentaenoyl-CoA => (4Z,7Z,10Z,13Z,16Z)-Docosapentaenoyl-CoA. (4Z,7Z,10Z,13Z,16Z)-Docosapentaenoyl-CoA + Acetyl-CoA <=> CoA + (6Z,9Z,12Z,15Z,18Z)-3-Oxotetracosapentaenoyl-CoA (R07953, EC 2.3.1.176). Catalysed by sterol carrier protein 2: ScpX.

Reaction sequence 67 (genes listed for only part of it):
1. (25S)-3alpha,7alpha,12alpha-Trihydroxy-5beta-cholestan-26-oyl-CoA <=> (24E)-3alpha,7alpha,12alpha-Trihydroxy-5beta-cholest-24-enoyl-CoA. Reaction R08735. No gene is listed for this step.
2. (24E)-3alpha,7alpha,12alpha-Trihydroxy-5beta-cholest-24-enoyl-CoA <=> (24R,25R)-3alpha,7alpha,12alpha,24-Tetrahydroxy-5beta-cholestanoyl-CoA. (24R,25R)-3alpha,7alpha,12alpha,24-Tetrahydroxy-5beta-cholestanoyl-CoA <=> (24E)-3alpha,7alpha,12alpha-Trihydroxy-5beta-cholest-24-enoyl-CoA + H2O (R04813, EC 4.2.1.107). Catalysed by (3R)-3-hydroxyacyl-CoA dehydrogenase / 3a,7a,12a-trihydroxy-5b-cholest-24-enoyl-CoA hydratase / enoyl-CoA hydratase 2: Mfe2.
3. (24R,25R)-3alpha,7alpha,12alpha,24-Tetrahydroxy-5beta-cholestanoyl-CoA <=> 3alpha,7alpha,12alpha-Trihydroxy-5beta-24-oxocholestanoyl-CoA. (24R,25R)-3alpha,7alpha,12alpha,24-Tetrahydroxy-5beta-cholestanoyl-CoA + NAD+ <=> 3alpha,7alpha,12alpha-Trihydroxy-5beta-24-oxocholestanoyl-CoA + NADH + H+ (R04812, EC 1.1.1.-). Catalysed by (3R)-3-hydroxyacyl-CoA dehydrogenase / 3a,7a,12a-trihydroxy-5b-cholest-24-enoyl-CoA hydratase / enoyl-CoA hydratase 2: Mfe2.
4. 3alpha,7alpha,12alpha-Trihydroxy-5beta-24-oxocholestanoyl-CoA <=> Choloyl-CoA. Propanoyl-CoA + Choloyl-CoA <=> CoA + 3alpha,7alpha,12alpha-Trihydroxy-5beta-24-oxocholestanoyl-CoA (R03719, EC 2.3.1.176). Catalysed by sterol carrier protein 2: ScpX.
5. New starting compound: (25S)-3alpha,7alpha-Dihydroxy-5beta-cholestanoyl-CoA <=> (24E)-3alpha,7alpha-Dihydroxy-5beta-cholest-24-enoyl-CoA. Reaction R08740. No gene is listed for this step.
6. (24E)-3alpha,7alpha-Dihydroxy-5beta-cholest-24-enoyl-CoA <=> (24R,25R)-3alpha,7alpha,24-Trihydroxy-5beta-cholestanoyl-CoA. (24E)-3alpha,7alpha-Dihydroxy-5beta-cholest-24-enoyl-CoA + H2O <=> (24R,25R)-3alpha,7alpha,24-Trihydroxy-5beta-cholestanoyl-CoA (R04809, EC 4.2.1.107). Catalysed by (3R)-3-hydroxyacyl-CoA dehydrogenase / 3a,7a,12a-trihydroxy-5b-cholest-24-enoyl-CoA hydratase / enoyl-CoA hydratase 2: Mfe2.
7. (24R,25R)-3alpha,7alpha,24-Trihydroxy-5beta-cholestanoyl-CoA <=> 3alpha,7alpha-Dihydroxy-5beta-24-oxocholestanoyl-CoA. (24R,25R)-3alpha,7alpha,24-Trihydroxy-5beta-cholestanoyl-CoA + NAD+ <=> 3alpha,7alpha-Dihydroxy-5beta-24-oxocholestanoyl-CoA + NADH + H+ (R04810, EC 1.1.1.-). Catalysed by (3R)-3-hydroxyacyl-CoA dehydrogenase / 3a,7a,12a-trihydroxy-5b-cholest-24-enoyl-CoA hydratase / enoyl-CoA hydratase 2: Mfe2.
8. 3alpha,7alpha-Dihydroxy-5beta-24-oxocholestanoyl-CoA <=> Chenodeoxycholoyl-CoA. Propanoyl-CoA + Chenodeoxycholoyl-CoA <=> CoA + 3alpha,7alpha-Dihydroxy-5beta-24-oxocholestanoyl-CoA (R04811, EC 2.3.1.176). Catalysed by sterol carrier protein 2: ScpX.

Reaction sequence 68 (genes listed for only part of it):
1. L-Glutamyl-tRNA(Glu) <=> (S)-4-Amino-5-oxopentanoate. Reaction R04109. No gene is listed for this step.
2. (S)-4-Amino-5-oxopentanoate <=> 5-Aminolevulinate. Reaction R02272. No gene is listed for this step.
3. 5-Aminolevulinate <=> Porphobilinogen. Reaction R00036 (Pbgs), as in step 2 of reaction sequence 13.
4. Porphobilinogen <=> Hydroxymethylbilane. Reaction R00084 (l(3)02640), as in step 3 of reaction sequence 13.
5. Hydroxymethylbilane <=> Uroporphyrinogen III. Reaction R03165 (Uros1), as in step 4 of reaction sequence 13.
6. Uroporphyrinogen III <=> Coproporphyrinogen III. Reaction R03197 (Urod), as in step 5 of reaction sequence 13.
7. Coproporphyrinogen III <=> Coproporphyrin III. Coproporphyrinogen III + 3 Oxygen <=> Coproporphyrin III + 3 Hydrogen peroxide (R04178, EC 1.3.3.15). Catalysed by protoporphyrinogen/coproporphyrinogen III oxidase: Ppox.
8. Coproporphyrin III <=> Fe-coproporphyrin III. Fe-coproporphyrin III + 2 H+ <=> Coproporphyrin III + Fe2+ (R11329, EC 4.99.1.9). Catalysed by protoporphyrin/coproporphyrin ferrochelatase: FeCH.
9. Fe-coproporphyrin III <=> Heme. Reaction R11522. No gene is listed for this step.

Reaction sequence 69 (genes listed for only part of it):
1. (GlcNAc)3 (Man)5 (Asn)1 <=> (GlcNAc)3 (Man)3 (Asn)1. G00013 + 2 H2O <=> G00014 + 2 alpha-D-Mannose (R05984, EC 3.2.1.114). Catalysed by alpha-mannosidase II: alpha-Man-IIa (124216049).
2. (GlcNAc)3 (Man)3 (Asn)1 <=> (GlcNAc)4 (Man)3 (Asn)1. UDP-N-acetyl-D-glucosamine + G00014 <=> UDP + G00015 (R05985, EC 2.4.1.143). Catalysed by alpha-1,6-mannosyl-glycoprotein beta-1,2-N-acetylglucosaminyltransferase: Mgat2 (124222505).
3. (GlcNAc)4 (Man)3 (Asn)1 <=> (GlcNAc)5 (Man)3 (Asn)1. UDP-N-acetyl-D-glucosamine + G00015 <=> UDP + G00019 (R05986, EC 2.4.1.144). Catalysed by beta-1,4-mannosyl-glycoprotein beta-1,4-N-acetylglucosaminyltransferase: Mgat3 (124214498).
4. From the product of step 2: (GlcNAc)4 (Man)3 (Asn)1 <=> (GlcNAc)5 (Man)3 (Asn)1. UDP-N-acetyl-D-glucosamine + G00015 <=> UDP + G00020 (R05987, EC 2.4.1.145). Catalysed by alpha-1,3-mannosylglycoprotein beta-1,4-N-acetylglucosaminyltransferase A/B: Mgat4a (124212444).
5. (GlcNAc)5 (Man)3 (Asn)1 <=> (GlcNAc)6 (Man)3 (Asn)1. Reaction R05991. No gene is listed for this step.
6. (GlcNAc)6 (Man)3 (Asn)1 <=> (GlcNAc)7 (Man)3 (Asn)1. Reaction R05992. No gene is listed for this step.
7. From the product of step 2: (GlcNAc)4 (Man)3 (Asn)1 <=> Core fucose. GDP-L-fucose + G00015 <=> GDP + Core fucose (R05988, EC 2.4.1.68). Catalysed by glycoprotein 6-alpha-L-fucosyltransferase: FucT6 (124220857).
8. Core fucose <=> (Gal)2 (GlcNAc)4 (LFuc)1 (Man)3 (Asn)1. Reaction R05989. No gene is listed for this step.
9. (Gal)2 (GlcNAc)4 (LFuc)1 (Man)3 (Asn)1 <=> DS 3. Reaction R05990. No gene is listed for this step.

Reaction sequence 70 (genes listed for only part of it):
1. L-Tryptophan <=> L-Formylkynurenine. L-Tryptophan + Oxygen <=> L-Formylkynurenine (R00678, EC 1.13.11.11). Catalysed by tryptophan 2,3-dioxygenase: vermilion (124217853).
2. L-Formylkynurenine <=> L-Kynurenine. L-Formylkynurenine + H2O <=> Formate + L-Kynurenine (R01959, EC 3.5.1.9). Catalysed by arylformamidase: KFase (124214125).
3. L-Kynurenine <=> 3-Hydroxy-L-kynurenine. L-Kynurenine + Oxygen + NADPH + H+ <=> 3-Hydroxy-L-kynurenine + NADP+ + H2O (R01960, EC 1.14.13.9). Catalysed by kynurenine 3-monooxygenase: cn (124221558).
4. 3-Hydroxy-L-kynurenine <=> 3-Hydroxyanthranilate. Reaction R02668. No gene is listed for this step.
5. 3-Hydroxyanthranilate <=> 2-Amino-3-carboxymuconate semialdehyde. Reaction R02665. No gene is listed for this step.
6. 2-Amino-3-carboxymuconate semialdehyde <=> Quinolinate. Quinolinate + H2O <=> 2-Amino-3-carboxymuconate semialdehyde (R04293). Non-enzymatic.
7. Quinolinate <=> Nicotinate D-ribonucleotide. Reaction R03348. No gene is listed for this step.
8. Nicotinate D-ribonucleotide <=> Deamino-NAD+. ATP + Nicotinate D-ribonucleotide <=> Diphosphate + Deamino-NAD+ (R03005, EC 2.7.7.1, 2.7.7.18). Catalysed by nicotinamide mononucleotide adenylyltransferase: 124216029.
9. Deamino-NAD+ <=> NAD+. ATP + Deamino-NAD+ + L-Glutamine + H2O <=> AMP + Diphosphate + NAD+ + L-Glutamate (R00257, EC 6.3.5.1). Catalysed by NAD+ synthase (glutamine-hydrolysing): Nadsyn (124221836).

Reaction sequence 71 (genes listed for only part of it):
1. L-Tyrosine <=> 3,4-Dihydroxy-L-phenylalanine. L-Tyrosine + Oxygen <=> 3,4-Dihydroxy-L-phenylalanine + H2O (R00731, EC 1.14.18.1). Catalysed by tyrosinase: PPO (124211587), 124224816. Alternatively: Tetrahydrobiopterin + L-Tyrosine + Oxygen <=> 3,4-Dihydroxy-L-phenylalanine + Dihydrobiopterin + H2O (R01815, EC 1.14.16.2). Catalysed by tyrosine 3-monooxygenase: ple (124213463).
2. 3,4-Dihydroxy-L-phenylalanine <=> Dopamine. 3,4-Dihydroxy-L-phenylalanine <=> Dopamine + CO2 (R02080, EC 4.1.1.28). Catalysed by aromatic-L-amino-acid/L-tryptophan decarboxylase: 124211562, Ddc (124213449).
3. Dopamine <=> L-Noradrenaline. Dopamine + 2 Ascorbate + Oxygen <=> L-Noradrenaline + 2 Monodehydroascorbate + H2O (R02535, EC 1.14.17.1). Catalysed by dopamine beta-monooxygenase: Tbh (124218584).
4. L-Noradrenaline <=> L-Adrenaline. Reaction R02533. No gene is listed for this step.

Reaction sequence 72 (genes listed for only part of it):
1. Keratan sulfate <=> (Gal)2 (GlcNAc)2 (S)3. Reaction R07805. No gene is listed for this step.
2. (Gal)2 (GlcNAc)2 (S)3 <=> (Gal)2 (GlcNAc)2 (S)2. Reaction R07806. No gene is listed for this step.
3. (Gal)2 (GlcNAc)2 (S)2 <=> (Gal)1 (GlcNAc)2 (S)2. G01977 + H2O <=> G13073 + D-Galactose (R07807, EC 3.2.1.23). Catalysed by beta-galactosidase: 124220412.
4. (Gal)1 (GlcNAc)2 (S)2 <=> (Gal)1 (GlcNAc)2 (S)1. G13073 + H2O <=> G13074 + Sulfate (R07808, EC 3.1.6.14). Catalysed by N-acetylglucosamine-6-sulfatase: 124214613.
5. (Gal)1 (GlcNAc)2 (S)1 <=> (Gal)1 (GlcNAc)1 (S)1. G13074 + H2O <=> G01391 + N-Acetyl-D-glucosamine (R07809, EC 3.2.1.52). Catalysed by hexosaminidase: 124211835, Hexo1 (124216602), 124219299.
  Alternative to steps 4-5: (Gal)1 (GlcNAc)2 (S)2 <=> (Gal)1 (GlcNAc)1 (S)1. G13073 + H2O <=> G01391 + N-Acetyl-D-glucosamine 6-sulfate (R07810, EC 3.2.1.52). Catalysed by hexosaminidase: 124211835, Hexo1, 124219299.

Reaction sequence 73 (genes listed for only part of it):
1. IMP <=> N6-(1,2-Dicarboxyethyl)-AMP. GTP + IMP + L-Aspartate <=> GDP + Orthophosphate + N6-(1,2-Dicarboxyethyl)-AMP (R01135, EC 6.3.4.4). Catalysed by adenylosuccinate synthase: Adss (124217988).
2. N6-(1,2-Dicarboxyethyl)-AMP <=> AMP. Reaction R01083. No gene is listed for this step.
3. AMP => ADP. ATP + AMP <=> 2 ADP (R00127, EC 2.7.4.3). Catalysed by adenylate kinase: Ak2 (124213236), 124214413, Ak1 (124220233); adenylate kinase: Ak6 (124222694). Alternatively: Nucleoside triphosphate + AMP <=> NDP + ADP (R00333, EC 2.7.4.10). Catalysed by nucleoside-triphosphate--adenylate kinase: Ak3 (124220450).
4. ADP <=> ATP. ATP + NDP <=> ADP + Nucleoside triphosphate (R00331, EC 2.7.4.6). Catalysed by nucleoside-diphosphate kinase: awd, nmdyn-D7, 124219485.

Reaction sequence 74 (genes listed for only part of it):
1. 1D-myo-Inositol 1,3,4,5-tetrakisphosphate <=> 1D-myo-Inositol 1,3,4-trisphosphate. 1D-myo-Inositol 1,3,4,5-tetrakisphosphate + H2O <=> 1D-myo-Inositol 1,3,4-trisphosphate + Orthophosphate (R03430, EC 3.1.3.56). Catalysed by inositol polyphosphate 5-phosphatase INPP5J/K: 124220173.
2. 1D-myo-Inositol 1,3,4-trisphosphate <=> D-myo-Inositol 3,4-bisphosphate. 1D-myo-Inositol 1,3,4-trisphosphate + H2O <=> D-myo-Inositol 3,4-bisphosphate + Orthophosphate (R03427, EC 3.1.3.57). Catalysed by inositol polyphosphate 1-phosphatase: Ipp (124215836).
3. D-myo-Inositol 3,4-bisphosphate <=> 1D-myo-Inositol 3-phosphate. Reaction R04372. No gene is listed for this step.
4. 1D-myo-Inositol 3-phosphate <=> myo-Inositol. 1D-myo-Inositol 3-phosphate + H2O <=> myo-Inositol + Orthophosphate (R01187, EC 3.1.3.25). Catalysed by myo-inositol-1(or 4)-monophosphatase: 124212947, 124214588, 124214589, 124214590, 124214591.

Reaction sequence 75 (genes listed for only part of it):
1. L-Tryptophan <=> 5-Hydroxy-L-tryptophan. Tetrahydrobiopterin + L-Tryptophan + Oxygen <=> 5-Hydroxy-L-tryptophan + Dihydrobiopterin + H2O (R01814, EC 1.14.16.4). Catalysed by tryptophan 5-monooxygenase: Trhn (124210952).
2. 5-Hydroxy-L-tryptophan <=> Serotonin. 5-Hydroxy-L-tryptophan <=> Serotonin + CO2 (R02701, EC 4.1.1.28). Catalysed by aromatic-L-amino-acid/L-tryptophan decarboxylase: 124211562, Ddc.
3. Serotonin <=> N-Acetylserotonin. Acetyl-CoA + Serotonin <=> CoA + N-Acetylserotonin (R02911, EC 2.3.1.87). Catalysed by arylalkylamine N-acetyltransferase: 124221578.
4. N-Acetylserotonin <=> Melatonin. Reaction R03130. No gene is listed for this step.

Reaction sequence 76 (genes listed for only part of it):
1. D-Glucose 1-phosphate <=> UDP-glucose. Reaction R00289 (UGP), as in step 3 of reaction sequence 45.
2. UDP-glucose <=> Amylose. UDP-glucose + Amylose <=> UDP + Amylose (R00292, EC 2.4.1.11). Catalysed by glycogen synthase: GlyS (124217460).
3. From the substrate of step 1: D-Glucose 1-phosphate <=> ADP-glucose. Reaction R00948. No gene is listed for this step.
4. ADP-glucose <=> Amylose. Reaction R02421. No gene is listed for this step.
5. Amylose <=> Starch (R02110, EC 2.4.1.18). Catalysed by 1,4-alpha-glucan branching enzyme: AGBE (124220594).

Reaction sequence 77 (genes listed for only part of it):
1. Octanoyl-[acp] <=> [Lipoyl-carrier protein E2]-N6-octanoyl-L-lysine. Octanoyl-[acp] + Lipoyl-carrier protein E2 <=> [Lipoyl-carrier protein E2]-N6-octanoyl-L-lysine + Acyl-carrier protein (R12427, EC 2.3.1.181). Catalysed by lipoyltransferase 1: Lipt1 (124213544).
2. [Lipoyl-carrier protein E2]-N6-octanoyl-L-lysine <=> Enzyme N6-(dihydrolipoyl)lysine. [Lipoyl-carrier protein E2]-N6-octanoyl-L-lysine + [Fe-S] cluster scaffold protein carrying a [4Fe-4S]2+ cluster + 2 S-Adenosyl-L-methionine + 2 Reduced [2Fe-2S] ferredoxin + 8 H+ <=> Enzyme N6-(dihydrolipoyl)lysine + [Fe-S] cluster scaffold protein + 2 Hydrogen sulfide + 4 Fe2+ + 2 L-Methionine + 2 5'-Deoxyadenosine + 2 Oxidized [2Fe-2S] ferredoxin (R12423, EC 2.8.1.8). Catalysed by lipoyl synthase: Las (124220988).
3. From the substrate of step 1: Octanoyl-[acp] <=> [Glycine cleavage system H]-N6-octanoyl-L-lysine. Reaction R12428. No gene is listed for this step.
4. [Glycine cleavage system H]-N6-octanoyl-L-lysine <=> Dihydrolipoylprotein. [Glycine cleavage system H]-N6-octanoyl-L-lysine + [Fe-S] cluster scaffold protein carrying a [4Fe-4S]2+ cluster + 2 S-Adenosyl-L-methionine + 2 Reduced [2Fe-2S] ferredoxin + 8 H+ <=> Dihydrolipoylprotein + [Fe-S] cluster scaffold protein + 2 Hydrogen sulfide + 4 Fe2+ + 2 L-Methionine + 2 5'-Deoxyadenosine + 2 Oxidized [2Fe-2S] ferredoxin (R12424, EC 2.8.1.8). Catalysed by lipoyl synthase: Las.

Reaction sequence 78 (genes listed for only part of it):
1. Pregnenolone <=> 17alpha-Hydroxypregnenolone. Reaction R03783. No gene is listed for this step.
2. 17alpha-Hydroxypregnenolone <=> Dehydroepiandrosterone. Reaction R08517. No gene is listed for this step.
3. Dehydroepiandrosterone <=> Androstenedione. Dehydroepiandrosterone + NAD+ <=> Androstenedione + NADH + H+ (R01837, EC 1.1.1.145, 5.3.3.1). Catalysed by 3beta-hydroxy-Delta5-steroid dehydrogenase / steroid Delta-isomerase: 124218962.
4. Androstenedione <=> Testosterone. Testosterone + NAD+ <=> Androstenedione + NADH + H+ (R01836, EC 1.1.1.239). Catalysed by 17beta-estradiol 17-dehydrogenase / 3alpha(17beta)-hydroxysteroid dehydrogenase (NAD+) / 3-oxoacyl-[acyl-carrier protein] reductase alpha subunit: 124214933.
5. Testosterone <=> Dihydrotestosterone. Dihydrotestosterone + NADP+ <=> Testosterone + NADPH + H+ (R02497, EC 1.3.1.22). Catalysed by 3-oxo-5-alpha-steroid 4-dehydrogenase 3 / polyprenol reductase: 124221320.

Reaction sequence 79 (genes listed for only part of it):
1. 1D-myo-Inositol 1,3,4-trisphosphate <=> 1D-myo-Inositol 1,3,4,6-tetrakisphosphate. ATP + 1D-myo-Inositol 1,3,4-trisphosphate <=> ADP + 1D-myo-Inositol 1,3,4,6-tetrakisphosphate (R03429, EC 2.7.1.159). Catalysed by inositol-1,3,4-trisphosphate 5/6-kinase / inositol-tetrakisphosphate 1-kinase: 124221823.
2. 1D-myo-Inositol 1,3,4,6-tetrakisphosphate <=> 1D-myo-Inositol 1,3,4,5,6-pentakisphosphate. ATP + 1D-myo-Inositol 1,3,4,6-tetrakisphosphate <=> ADP + 1D-myo-Inositol 1,3,4,5,6-pentakisphosphate (R03478, EC 2.7.1.140). Catalysed by inositol-polyphosphate multikinase: Ipk2 (124210682).
3. 1D-myo-Inositol 1,3,4,5,6-pentakisphosphate <=> Phytic acid. Reaction R05202. No gene is listed for this step.

Reaction sequence 80 (genes listed for only part of it):
1. Putrescine <=> N-Acetylputrescine. Reaction R01156. No gene is listed for this step.
2. N-Acetylputrescine <=> N4-Acetylaminobutanal. N-Acetylputrescine + H2O + Oxygen <=> N4-Acetylaminobutanal + Ammonia + Hydrogen peroxide (R04025, EC 1.4.3.4). Catalysed by monoamine oxidase: 124213342.

Name of this pathway: Metabolic pathways - Neodiprion pinetum (white pine sawfly)
KEGG pathway npt01100
